SRR9219823.asm1 (Gibbons-Lab/2021_microbiome_course_data): Phosphonate and phosphinate metabolism
Organism: an organism or community that the file does not name
3 reactions and 1 gene.
The model file names no subsystems; reactions are grouped by the subsystem or pathway that their identifiers have in BiGG, VMH, KEGG or MetaCyc, so a group may be only a fragment of its pathway.

1. 2 aminoethylphosphonate pyruvate transaminase
   2-Aminoethylphosphonate + Pyruvate <-> L-Alanine + Phosphonoacetaldehyde + H+  (cytosol)

2. Phosphonoaldehyde dehydrogenase   NADH
   NADH + O2 + Phosphonoacetaldehyde <-> H2O + NAD+ + Phosphonoacetate  (cytosol)

3. Phosphonoacetate hydrolase
   H2O + Phosphonoacetate -> Acetate + Phosphate  (cytosol)
   Genes: k141_116_35